Two-component system - Thermococcus sp. P6
KEGG pathway thy02020
Organism: Thermococcus sp. P6 (Prokaryotes > Archaea > Methanobacteriota > Thermococcus)
Derived from the reference map by orthology, which does not show that the pathway is active here.
Class: Environmental Information Processing > Signal transduction

Two-component signal transduction systems enable bacteria to sense, respond, and adapt to changes in their environment or in their intracellular state. Each two-component system consists of a sensor protein-histidine kinase (HK) and a response regulator (RR). In the prototypical two-component pathway, the sensor HK phosphorylates its own conserved His residue in response to a signal(s) in the environment. Subsequently, the phosphoryl group of HK is transferred onto a specific Asp residue on the RR. The activated RR can then effect changes in cellular physiology, often by regulating gene expression. Two-component pathways thus often enable cells to sense and respond to stimuli by inducing changes in transcription.

[Genes]
* A3L12_00075: phosphate ABC transporter substrate-binding protein PstS [K02040]
* A3L12_02315: apo-citrate lyase phosphoribosyl-dephospho-CoA transferase [K05966; EC 2.4.2.52]
* A3L12_01020: transcriptional regulator [K04751]
* A3L12_02550: glutamine synthetase [K01915; EC 6.3.1.2]
* A3L12_02250: acetyl-CoA acetyltransferase [K00626; EC 2.3.1.9]
* A3L12_05640: UDP-N-acetyl glucosamine 2-epimerase [K01791; EC 5.1.3.14]
* A3L12_05635: NDP-sugar dehydrogenase [K02472; EC 1.1.1.336]
